One subsystem of Roseibacterium-elongatum (paromita98/RECONSTRUCTION-OF-GENOME-SCALE-METABOLIC-MODEL), a genome-scale metabolic model of Roseicyclus elongatus: 8 reactions and 2 genes.

reaction | equation | compartment | EC | gene rule | PMID
(S)-malate:NAD+ oxidoreductase | NAD + L-Malate <-> H+ + NADH + Oxaloacetate | cytosol | 1.1.1.37 | NZ_CP004372_1_1667996_1668865 | -
L-Aspartate:2-oxoglutarate aminotransferase | 2-Oxoglutarate + L-Aspartate <-> L-Glutamate + Oxaloacetate | cytosol | 2.6.1.1 | NZ_CP004372_1_1245888_1247066 | -
L-Phenylalanine:2-oxoglutarate aminotransferase | 2-Oxoglutarate + L-Phenylalanine <-> L-Glutamate + Phenylpyruvate | cytosol | 2.6.1.1, 2.6.1.57, 2.6.1.27 | NZ_CP004372_1_1245888_1247066 | -
L-Tyrosine:2-oxoglutarate aminotransferase | 2-Oxoglutarate + L-Tyrosine <-> L-Glutamate + p-hydroxyphenylpyruvate | cytosol | 2.6.1.1 | NZ_CP004372_1_1245888_1247066 | -
L-Cysteine:2-oxoglutarate aminotransferase | 2-Oxoglutarate + L-Cysteine <-> L-Glutamate + Mercaptopyruvate | cytosol | 2.6.1.1 | NZ_CP004372_1_1245888_1247066 | -
L-Cysteate:2-oxoglutarate aminotransferase | 2-Oxoglutarate + L-Cysteate <-> L-Glutamate + 3-Sulfopyruvate | cytosol | 2.6.1.1 | NZ_CP004372_1_1245888_1247066 | -
3-Sulfino-L-alanine:2-oxoglutarate aminotransferase | 2-Oxoglutarate + 3-Sulfinoalanine <-> L-Glutamate + 3-Sulfinopyruvate | cytosol | 2.6.1.1 | NZ_CP004372_1_1245888_1247066 | -
L-erythro-4-Hydroxyglutamate:2-oxoglutarate aminotransferase | 2-Oxoglutarate + (2S,4R)-2-amino-4-hydroxypentanedioate <-> L-Glutamate + (2R)-2-hydroxy-4-oxopentanedioate | cytosol | 2.6.1.1 | NZ_CP004372_1_1245888_1247066 | -

Genes: NZ_CP004372_1_1667996_1668865, NZ_CP004372_1_1245888_1247066

Subsystem: L-aspartate degradation II